AGORA2 Staphylococcus aureus M0999: Reactions with no subsystem
Organism: Staphylococcus aureus M0999
13 reactions and 19 genes.

reaction | equation | compartment | EC | gene rule | PMID
ATP synthase (four protons for one ATP) | ADP [cytosol] + 4 H+ [extracellular space] + phosphate [cytosol] => ATP [cytosol] + H2O [cytosol] + 3 H+ [cytosol] | several | 3.6.3.14 | unknown gene and U3Y_RS14185 and unknown genes and U3Y_RS14180 and U3Y_RS14195 and U3Y_RS14200 and U3Y_RS14190 | -
cytochrome oxidase bd (ubiquinol-8: 2 protons) | 2 H+ [cytosol] + 0.5 O2 [cytosol] + Ubiquinol-8 [cytosol] => H2O [cytosol] + 2 H+ [extracellular space] + Ubiquinone-8 [cytosol] | several | 1.10.3.14 | 1158706.3.990.peg or 1158706.3.991.peg | -
hydrogenase (ubiquinone-8: 2 protons) | Hydrogen [cytosol] + 2 H+ [cytosol] + Ubiquinone-8 [cytosol] => 2 H+ [extracellular space] + Ubiquinol-8 [cytosol] | several | 1.12.99.6 | unknown genes and U3Y_RS09020 and unknown genes | -
NADH dehydrogenase (ubiquinone-8 ) | H+ + NADH + Ubiquinone-8 => NAD+ + Ubiquinol-8 | cytosol | 1.6.5.3 | (U3Y_RS08315 or U3Y_RS08300) or U3Y_RS05875 | -
Nitrate reductase (Ubiquinol-8) | 2 H+ [cytosol] + Nitrate [cytosol] + Ubiquinol-8 [cytosol] => H2O [cytosol] + 2 H+ [extracellular space] + Nitrite [cytosol] + Ubiquinone-8 [cytosol] | several | 1.7.99.4 | 1158706.3.2306_3.peg or 1158706.3.2307_4.peg or 1158706.3.2308_2.peg or 1158706.3.2309_1.peg | -
Cytochrome oxidase, proton pump (Menaquinol) | 4 H+ [cytosol] + Menaquinol 8 [cytosol] + 0.5 O2 [cytosol] => H2O [cytosol] + 4 H+ [extracellular space] + Menaquinone 8 [cytosol] | several | 1.10.3.12 | 1158706.3.962_10.peg or 1158706.3.963_9.peg or 1158706.3.964_11.peg or 1158706.3.965_12.peg | -
NADH dehydrogenase (menaquinone-8 & 0 protons) | H+ + Menaquinone 8 + NADH => Menaquinol 8 + NAD+ | cytosol | 1.6.5.3 | (U3Y_RS08300 or U3Y_RS08315) or U3Y_RS05875 | -
cytochrome oxidase bd (menaquinol-8: 2 protons) | 2 H+ [cytosol] + Menaquinol 8 [cytosol] + 0.5 O2 [cytosol] => H2O [cytosol] + 2 H+ [extracellular space] + Menaquinone 8 [cytosol] | several | 1.10.3.12 | 1158706.3.990.peg or 1158706.3.991.peg | -
bio1 | 0.0079397 10-Formyltetrahydrofolate + 0.0079397 2-Demethylmenaquinone 8 + 0.0079397 5-Methyltetrahydrofolate + 0.0079397 acyl carrier protein + 0.0018061 Peptidoglycan polymer (n subunits) + 0.0079397 Adenosylcobalamin + 0.0018061 Anteisoheptadecanoyllipoteichoic acid (n=24), linked, unsubstituted + 0.0018061 Anteisoheptadecanoyllipoteichoic acid (n=24), linked, N-acetyl-D-glucosamine + 0.0018061 Anteisoheptadecanoyllipoteichoic acid (n=24), linked, D-alanine substituted + 0.0018061 Anteisoheptadecanoyllipoteichoic acid (n=24), linked, glucose substituted + 0.26756 L-alanine + 0.0079397 S-Adenosyl-L-methionine + 0.1934 L-arginine + 0.14833 L-asparagine + 0.14833 L-aspartate + 41.2914 ATP + 0.0079397 calcium(2+) + 0.0079397 Chloride + 0.0085871 cardiolipin (tetraoctadecanoyl, n-C18:0) + 0.0085871 cardiolipin (14-methyl-hexadecanoyl, anteiso-C17) + 0.0085871 cardiolipin (15-methyl-hexadecanoyl, iso-C17) + 0.0079397 CoA + 0.0079397 Co2+ + 0.026124 CTP + 0.0079397 Cu2+ + 0.056954 L-cysteine + 0.018008 dATP + 0.0088698 dCTP + 0.0088698 dGTP + DNA replication + 0.018008 dTTP + 0.0079397 FAD + 0.0079397 Fe2+ + 0.0079397 Fe3+ + 0.261 L-glutamine + 0.261 L-glutamate + 0.40933 Glycine + 0.0018061 glycerol teichoic acid (n=45), linked, unsubstituted + 0.0018061 glycerol teichoic acid (n=45), linked, D-ala substituted + 0.0018061 glycerol teichoic acid (n=45), linked, glucose substituted + 0.0079397 Reduced glutathione + 0.042403 GTP + 41.257 H+ + 0.081948 L-histidine + 0.0018061 Isoheptadecanoyllipoteichoic acid (n=24), linked, unsubstituted + 0.0018061 Isoheptadecanoyllipoteichoic acid (n=24), linked, N-acetyl-D-glucosamine + 0.0018061 Isoheptadecanoyllipoteichoic acid (n=24), linked, D-alanine substituted + 0.0018061 Isoheptadecanoyllipoteichoic acid (n=24), linked, glucose substituted + 0.27043 L-isoleucine + 0.0079397 potassium + 0.34746 L-leucine + 0.3237 L-lysine + 0.1135 L-methionine + 0.0079397 magnesium + 0.0079397 Mn2+ + 0.0079397 Menaquinone 8 + 0.0079397 NAD+ + 0.0079397 NADP+ + 0.0085871 phosphatidylethanolamine (dioctadecanoyl, n-C18:0) + 0.0085871 Phosphatidylethanolamine (14-methyl-hexadecanoyl, anteiso-C17) + 0.0085871 Phosphatidylethanolamine (15-methyl-hexadecanoyl, iso-C17) + 0.0085871 Phosphatidylglycerol (dioctadecanoyl, n-C18:0) + 0.0085871 Phosphatidylglycerol (14-methyl-hexadecanoyl, anteiso-C17) + 0.0085871 Phosphatidylglycerol (15-methyl-hexadecanoyl, iso-C17) + 0.17619 L-phenylalanine + 0.0079397 Protoheme + 0.16103 L-proline + Protein biosynthesis + 0.0079397 Putrescine + 0.0079397 Pyridoxal 5-phosphate + 0.0079397 Ubiquinone-8 + 0.0079397 Riboflavin + RNA transcription + 0.21675 L-serine + 0.0079397 Siroheme + 0.0079397 sulfate + 0.0079397 Spermidine + 0.0018061 Stearoyllipoteichoic acid (n=24), linked, unsubstituted + 0.0018061 Stearoyllipoteichoic acid (n=24), linked, N-acetyl-D-glucosamine + 0.0018061 Stearoyllipoteichoic acid (n=24), linked, D-alanine substituted + 0.0018061 Stearoyllipoteichoic acid (n=24), linked, glucose substituted + 0.0018061 minor teichoic acid (acetylgalactosamine glucose phosphate, n=30) + 0.001806 teichuronic acid (GlcA + GalNac, 45 repeating unit) + 0.0079397 5,6,7,8-Tetrahydrofolate + 0.0079397 Thiamine diphosphate + 0.18684 L-threonine + 0.054496 L-tryptophan + 0.11104 L-tyrosine + 0.0018061 Undecaprenyl diphosphate + 0.001806 UDP-D-glucuronate + 0.028225 UTP + 0.30772 L-valine + 0.0079397 Zinc => 0.0072242 Peptidoglycan polymer (n-1 subunits) + 41.257 ADP + 0.0079397 apoprotein + Produced biomass + 0.0079397 Cobinamide + 0.0079397 5,6-Dimethylbenzimidazole + 45.354 H2O + 41.2491 phosphate + 0.1849 Diphosphate | cytosol | - | - | -
Nitrate reductase (Menaquinol-8) | 2 H+ [cytosol] + Menaquinol 8 [cytosol] + Nitrate [cytosol] => H2O [cytosol] + 2 H+ [extracellular space] + Menaquinone 8 [cytosol] + Nitrite [cytosol] | several | 1.7.99.4 | 1158706.3.2306_3.peg or 1158706.3.2307_4.peg or 1158706.3.2308_2.peg or 1158706.3.2309_1.peg | -
Trimethylamine N-oxide reductase (menaquinol 8) | H+ + Menaquinol 8 + Trimethylamine N-oxide => H2O + Menaquinone 8 + trimethylamine | cytosol | 1.6.6.9 | - | -
NADH dehydrogenase (demethylmenaquinone-8 & 0 protons) | 2-Demethylmenaquinone 8 + H+ + NADH => 2-Demethylmenaquinol 8 + NAD+ | cytosol | 1.6.5.3 | (U3Y_RS08300 or U3Y_RS08315) or U3Y_RS05875 | -
Trimethylamine N-oxide reductase (demethylmenaquinol 8) | 2-Demethylmenaquinol 8 + H+ + Trimethylamine N-oxide => 2-Demethylmenaquinone 8 + H2O + trimethylamine | cytosol | 1.6.6.9 | - | -

Genes: U3Y_RS14185, U3Y_RS14180, U3Y_RS14195, U3Y_RS14200, U3Y_RS14190, 1158706.3.962_10.peg, 1158706.3.963_9.peg, 1158706.3.964_11.peg, 1158706.3.965_12.peg, 1158706.3.990.peg, 1158706.3.991.peg, U3Y_RS09020, U3Y_RS08300, U3Y_RS08315, U3Y_RS05875, 1158706.3.2306_3.peg, 1158706.3.2307_4.peg, 1158706.3.2308_2.peg, 1158706.3.2309_1.peg